One subsystem of filtered-Reactions.tbl (DriesClose/Validation-PaRMMoSaHN), a genome-scale metabolic model of an organism or community that the file does not name: 15 reactions and 8 genes.

1. cellobiose glucohydrolase, EC 3.2.1.21
   H2O + CELB -> 2 beta-D-Glucose  (cytosol)
   Genes: EABAIN_01065 or EABAIN_02290 or EABAIN_04415 or EABAIN_07255 or EABAIN_07515 or EABAIN_07675 or EABAIN_09015 or EABAIN_12540

2. cellobiose glucohydrolase, EC 3.2.1.21
   H2O + CELB -> 2 D-Glucose  (cytosol)
   Genes: EABAIN_01065 or EABAIN_02290 or EABAIN_04415 or EABAIN_07255 or EABAIN_07515 or EABAIN_07675 or EABAIN_09015 or EABAIN_12540

3. beta-glucosidase (methyl-alpha-D-glucoside), EC 3.2.1.21
   H2O + alpha-Methyl-D-glucoside <-> D-Glucose + Methanol  (cytosol)
   Genes: EABAIN_01065 or EABAIN_02290 or EABAIN_04415 or EABAIN_07255 or EABAIN_07515 or EABAIN_07675 or EABAIN_09015 or EABAIN_12540

4. beta-glucosidase, EC 3.2.1.21
   H2O + beta-Methylglucoside <-> D-Glucose + Methanol  (cytosol)
   Genes: EABAIN_01065 or EABAIN_02290 or EABAIN_04415 or EABAIN_07255 or EABAIN_07515 or EABAIN_07675 or EABAIN_09015 or EABAIN_12540

5. beta-D-Glucosyl-2-coumarinate glucohydrolase, EC 3.2.1.21
   H2O + beta-D-Glucosyl-2-coumarinate -> D-Glucose + 2-Coumarinate  (cytosol)
   Genes: EABAIN_01065 or EABAIN_02290 or EABAIN_04415 or EABAIN_07255 or EABAIN_07515 or EABAIN_07675 or EABAIN_09015 or EABAIN_12540

6. D-Glucoside glucohydrolase, EC 3.2.1.21
   H2O + D-Glucoside -> D-Glucose + ROH  (cytosol)
   Genes: EABAIN_01065 or EABAIN_02290 or EABAIN_04415 or EABAIN_07255 or EABAIN_07515 or EABAIN_07675 or EABAIN_09015 or EABAIN_12540

7. Cyanoglycoside glucohydrolase, EC 3.2.1.21
   H2O + Cyanoglycoside -> D-Glucose + Cyanohydrin  (cytosol)
   Genes: EABAIN_01065 or EABAIN_02290 or EABAIN_04415 or EABAIN_07255 or EABAIN_07515 or EABAIN_07675 or EABAIN_09015 or EABAIN_12540

8. cellobiose glucohydrolase, EC 3.2.1.21
   H2O + beta-Cellobiose -> 2 beta-D-Glucose  (cytosol)
   Genes: EABAIN_01065 or EABAIN_02290 or EABAIN_04415 or EABAIN_07255 or EABAIN_07515 or EABAIN_07675 or EABAIN_09015 or EABAIN_12540

9. cellobiose glucohydrolase, EC 3.2.1.21
   H2O + alpha-Cellobiose -> 2 ALPHA-D-GLUCOSE  (cytosol)
   Genes: EABAIN_01065 or EABAIN_02290 or EABAIN_04415 or EABAIN_07255 or EABAIN_07515 or EABAIN_07675 or EABAIN_09015 or EABAIN_12540

10. Cyanoglycoside glucohydrolase, EC 3.2.1.21
   H2O + Cyanoglycoside -> beta-D-Glucose + Cyanohydrin  (cytosol)
   Genes: EABAIN_01065 or EABAIN_02290 or EABAIN_04415 or EABAIN_07255 or EABAIN_07515 or EABAIN_07675 or EABAIN_09015 or EABAIN_12540

11. Cyanoglycoside glucohydrolase, EC 3.2.1.21
   H2O + Cyanoglycoside -> Cyanohydrin + ALPHA-D-GLUCOSE  (cytosol)
   Genes: EABAIN_01065 or EABAIN_02290 or EABAIN_04415 or EABAIN_07255 or EABAIN_07515 or EABAIN_07675 or EABAIN_09015 or EABAIN_12540

12. beta-D-Glucosyl-2-coumarinate glucohydrolase, EC 3.2.1.21
   H2O + beta-D-Glucosyl-2-coumarinate -> beta-D-Glucose + 2-Coumarinate  (cytosol)
   Genes: EABAIN_01065 or EABAIN_02290 or EABAIN_04415 or EABAIN_07255 or EABAIN_07515 or EABAIN_07675 or EABAIN_09015 or EABAIN_12540

13. beta-D-Glucosyl-2-coumarinate glucohydrolase, EC 3.2.1.21
   H2O + beta-D-Glucosyl-2-coumarinate -> 2-Coumarinate + ALPHA-D-GLUCOSE  (cytosol)
   Genes: EABAIN_01065 or EABAIN_02290 or EABAIN_04415 or EABAIN_07255 or EABAIN_07515 or EABAIN_07675 or EABAIN_09015 or EABAIN_12540

14. 1,4-beta-D-Glucan glucohydrolase, EC 3.2.1.21
   H2O + Cellulose -> beta-D-Glucose  (cytosol)
   Genes: EABAIN_01065 or EABAIN_02290 or EABAIN_04415 or EABAIN_07255 or EABAIN_07515 or EABAIN_07675 or EABAIN_09015 or EABAIN_12540

15. Extracellular cellulose degradation, EC 3.2.1.21
   499 H2O + Cellulose-e0 -> 500 D-Glucose  (extracellular space)
   Genes: EABAIN_01065 or EABAIN_02290 or EABAIN_04415 or EABAIN_07255 or EABAIN_07515 or EABAIN_07675 or EABAIN_09015 or EABAIN_12540

Genes: EABAIN_01065, EABAIN_02290, EABAIN_04415, EABAIN_07255, EABAIN_07515, EABAIN_07675, EABAIN_09015, EABAIN_12540

Subsystem: linustatin bioactivation